AGORA2 Escherichia coli TW09109, a genome-scale metabolic model of Escherichia coli TW09109: subsystems with one or two reactions

Carbon fixation pathways in prokaryotes
1. 3-Hydroxypropionyl-CoA hydro-lyase
   3-hydroxypropanoyl-CoA(4-) ⇌ Water + acryloyl-CoA(4-)  (cytosol)
   Genes: ECTW09109_RS09855 or ECTW09109_RS01770

Benzoate degradation
1. 3-oxoadipyl-CoA thiolase, EC 2.3.1.174
   Coenzyme A + 3-Oxoadipyl-CoA → Acetyl-CoA + Succinyl-CoA  (cytosol)

Aminobenzoate degradation
1. 4-Nitrophenyl phosphate phosphohydrolase, EC 3.1.3.1, 3.1.3.2, 3.1.3.41
   4-nitrophenyl phosphate(2-) + Water → proton + hydrogenphosphate + 4-Hydroxynitrobenzene, p-Nitrophenol  (cytosol)
   Genes: ECTW09109_RS22405
2. Acylamide aminohydrolase, EC 3.5.1.4
   Benzamide + Water → benzoate + Ammonium  (cytosol)
   Genes: ECTW09109_RS23135

Beta-alanine metabolism
1. Aminobutyraldehyde Dehydrogenase, EC 1.2.1.-, 1.2.1.19, 1.2.1.3
   4-Aminobutanal + Water + Nicotinamide adenine dinucleotide → 4-Aminobutanoate + 2 proton + Nicotinamide adenine dinucleotide - reduced  (cytosol)
   Genes: ECTW09109_RS15535
2. Aspartate 1-Decarboxylase, EC 4.1.1.11, 4.1.1.15
   L-aspartate + proton → beta-alanine + Carbon dioxide  (cytosol)
   Genes: 1005520.3.348.peg

Transport, extracellular
1. Benzamide diffusion extracellular to periplasm
   Benzamide [extracellular space] ⇌ Benzamide [periplasm]

Biosynthesis of siderophore group nonribosomal peptides
1. isochorismatase, EC 3.3.2.1
   Water + Isochorismate → 2,3-Dihydro-2,3-dihydroxybenzoate + Pyruvate  (cytosol)
   Genes: ECTW09109_RS21430
2. 2,3-dihydro-2,3-dihydroxybenzoate dehydrogenase, EC 1.3.1.28
   2,3-Dihydro-2,3-dihydroxybenzoate + Nicotinamide adenine dinucleotide ⇌ 2,3-Dihydroxybenzoate + proton + Nicotinamide adenine dinucleotide - reduced  (cytosol)
   Genes: ECTW09109_RS21425

Nucleotide sugar metabolism
1. Glucose-1-Phosphate Thymidylyltransferase, EC 2.7.7.24
   dTTP + D-Glucose 1-phosphate + proton → dTDP-glucose(2-) + Diphosphate  (cytosol)
   Genes: ECTW09109_RS02065
2. DTDPglucose 4, 6-Dehydratase, EC 4.2.1.46
   dTDP-glucose(2-) → dTDP-4-dehydro-6-deoxy-alpha-D-glucose(2-) + Water  (cytosol)
   Genes: ECTW09109_RS02070

Heparan sulfate degradation
1. B-galactosidase (Lactulose)
   Water + Lactulose → D-Fructose + D-Galactose  (cytosol)
   Genes: 1005520.3.4386_12.peg or 1005520.3.597_12.peg

tRNA Charging
1. glutamyl-tRNA reductase, EC 1.2.1.70
   L-Glutamyl-tRNA(Glu) + proton + Nicotinamide adenine dinucleotide phosphate - reduced → L-Glutamate 1-semialdehyde + Nicotinamide adenine dinucleotide phosphate + tRNA (Glu)  (cytosol)
   Genes: ECTW09109_RS16845
2. Glutamyl-tRNA synthetase, EC 6.1.1.17
   ATP + L-glutamate + tRNA (Glu) → AMP + L-Glutamyl-tRNA(Glu) + Diphosphate  (cytosol)
   Genes: ECTW09109_RS09565

Miscellaneous
1. Carboxylic Acid Dissociation, EC 4.2.1.1
   Carbon dioxide + Water ⇌ proton + Bicarbonate  (cytosol)
   Genes: ECTW09109_RS22610 or ECTW09109_RS23735

Squalene and cholesterol synthesis
1. Isopentenyl-Diphosphate D-Isomerase, EC 5.3.3.2
   Isopentenyl diphosphate ⇌ Dimethylallyl diphosphate  (cytosol)
   Genes: ECTW09109_RS06875

Oxidative phosphorylation
1. Inorganic Diphosphatase, EC 3.6.1.1
   Water + Diphosphate → proton + 2 hydrogenphosphate  (cytosol)
   Genes: ECTW09109_RS25080

Lipoate metabolism
1. RE1944, EC 2.3.1.65
   ATP + Lipoate ⇌ lipoyl-AMP(1-) + Diphosphate  (cytosol)
   Genes: ECTW09109_RS31850

Selenoamino acid metabolism
1. Selenophosphate Synthase, EC 2.7.9.3
   ATP + Water + Selenide → AMP + hydrogenphosphate + Selenophosphate  (cytosol)
   Genes: ECTW09109_RS13575

Naphthalene degradation
1. Acetyl-CoA:acetoacetyl-CoA transferase, alpha subunit (EC 2.8.3.8), EC 2.8.3.-
   Naphthyl-2-methyl-succinic acid + Succinyl-CoA ⇌ Naphthyl-2-methyl-succinyl-CoA + Succinate  (cytosol)
   Genes: ECTW09109_RS13915 and ECTW09109_RS13915